R_reduced_model_CF_WT_P4_Bio143 (LewisLabUCSD/iCHO3K): CARNITINE SHUTTLE
Organism: an organism or community that the file does not name
3 reactions and 2 genes.

1. C8:0 acylcarnitine transport to mitochondria
   octanoyl carnitine [cytosol] -> octanoyl carnitine [mitochondrion]
   Genes: Slc25a20

2. carnitine O-acetyltransferase, EC 2.3.1.7
   acetyl-coa + l-carnitine <-> CoA + o acetylcarnitine c9h17no4  (cytosol)
   Genes: Crat

3. Malonyl carnitine transport into mitochondria
   Malonylcarnitine [cytosol] -> Malonylcarnitine [mitochondrion]
   Genes: Slc25a20

Genes: Slc25a20, Crat